menaquinol-8 biosynthesis in Nostoc punctiforme
Subsystem of Nostoc-punctiforme (paromita98/RECONSTRUCTION-OF-GENOME-SCALE-METABOLIC-MODEL), a genome-scale metabolic model of Nostoc punctiforme. It holds 3 reactions.

reaction | equation | compartment | EC | gene rule | PMID
rxn04674 | S-Adenosyl-L-methionine + Demethylphylloquinone → H+ + S-Adenosyl-homocysteine + Vitamin K1 | cytosol | 2.1.1.163 | - | -
S-adenosylmethione:2-demthylmenaquinole methyltransferase (menaquinone 8) | S-Adenosyl-L-methionine + 2-Demethylmenaquinol 8 → H+ + S-Adenosyl-homocysteine + Menaquinol 8 | cytosol | 2.1.1.163 | - | -
RXN-9220 | S-Adenosyl-L-methionine + 2-[(2E,6E,10E,14E,18E)-3,7,11,15,19,23-hexamethyltetracosa-2,6,10,14,18,22-hexaen-1-yl]naphthalene-1,4-diol → H+ + S-Adenosyl-homocysteine + Menaquinol6 | cytosol | 2.1.1.163 | - | -